Folate metabolism in Lactobacillus amylovorus GRL 1112
Subsystem of AGORA2 Lactobacillus amylovorus GRL 1112, a genome-scale metabolic model of Lactobacillus amylovorus GRL 1112, version 2.01. It holds 18 reactions and 12 genes.
Reactions are grouped by the subsystem they have in other AGORA2 strains.

1. alkaline phosphatase (Dihydroneopterin), EC 3.1.3.1
   7,8-dihydroneopterin 3-triphosphate(4-) + 3 H2O → Dihydroneopterin + 2 H+ + 3 phosphate  (cytoplasm)

2. dihydroneopterin aldolase, EC 4.1.2.25
   Dihydroneopterin → 2-Amino-4-hydroxy-6-hydroxymethyl-7,8-dihydropteridine + glycolaldehyde  (cytoplasm)

3. dihydropteroate synthase, EC 2.5.1.15
   2-Amino-4-hydroxy-6-hydroxymethyl-7,8-dihydropteridine + 4-Aminobenzoate → Dihydropteroate + H2O  (cytoplasm)

4. dihydrofolate synthase, EC 6.3.2.12
   ATP + Dihydropteroate + L-glutamate → ADP + 7,8-Dihydrofolate + H+ + phosphate  (cytoplasm)
   Genes: 695560.3.830_11_19.peg

5. dihydrofolate reductase, EC 1.5.1.3
   7,8-Dihydrofolate + NADP+ ⇌ Folate + NADPH  (cytoplasm)
   Genes: g.3001.peg.2097

6. Dihydrofolate Reductase, EC 1.5.1.3
   7,8-Dihydrofolate + H+ + NADPH ⇌ NADP+ + 5,6,7,8-Tetrahydrofolate  (cytoplasm)
   Genes: 695560.3.939_12.peg

7. Folylpolyglutamate Synthetase, EC 6.3.2.17
   ATP + 4 L-glutamate + 5,6,7,8-Tetrahydrofolate → pentaglutamyl folate (THF) + ADP + 3 H2O + H+ + phosphate  (cytoplasm)
   Genes: 695560.3.peg.830

8. TetrahydrofolateL-glutamate gamma-ligase (ADP-forming), EC 6.3.2.17
   ATP + L-glutamate + 5,6,7,8-Tetrahydrofolate → ADP + H+ + phosphate + Tetrahydrofolyl-[Glu](2)  (cytoplasm)
   Genes: 695560.3.830_11_19.peg

9. Formate-Tetrahydrofolate Ligase, EC 6.3.2.17
   ATP + Formate + 5,6,7,8-Tetrahydrofolate → 10-Formyltetrahydrofolate + ADP + phosphate  (cytoplasm)
   Genes: g.3001.peg.72 or g.3001.peg.286

10. Folylpolyglutamate Synthetase (10Fthf), EC 6.3.2.17
   10-Formyltetrahydrofolate + ATP + 4 L-glutamate → 10-formyltetrahydrofolate-[Glu](5) + ADP + 3 H2O + H+ + phosphate  (cytoplasm)
   Genes: g.3001.peg.1973 and g.3001.peg.1973

11. Methenyltetrahydrofolate Cyclohydrolase, EC 3.5.4.9
   H2O + 5,10-Methenyltetrahydrofolate ⇌ 10-Formyltetrahydrofolate + H+  (cytoplasm)
   Genes: g.3001.peg.72 or g.3001.peg.286 or (g.3001.peg.8 and g.3001.peg.8)

12. Glutamate formiminotransferase (EC 2.1.2.5) @ Glutamate formyltransferase
   5-Formiminotetrahydrofolate + L-glutamate ⇌ N-Formimidoyl-L-glutamate + H+ + 5,6,7,8-Tetrahydrofolate  (cytoplasm)
   Genes: g.3001.peg.250

13. Glycine Cleavage System, EC 2.1.2.10
   Glycine + NAD+ + 5,6,7,8-Tetrahydrofolate → CO2 + 5,10-Methylenetetrahydrofolate + NADH + Ammonium  (cytoplasm)
   Genes: g.3001.peg.667

14. methylenetetrahydrofolate reductase NADPH2, EC 1.5.1.20
   5-Methyltetrahydrofolate + NADP+ ⇌ 2 H+ + 5,10-Methylenetetrahydrofolate + NADPH  (cytoplasm)

15. Methylenetetrahydrofolate Dehydrogenase (NADP), EC 1.5.1.5
   5,10-Methylenetetrahydrofolate + NADP+ ⇌ 5,10-Methenyltetrahydrofolate + NADPH  (cytoplasm)
   Genes: g.3001.peg.8 and g.3001.peg.8

16. aminomethyltransferase
   5-formyltetrahydrofolate(2-) + H+ ⇌ H2O + 5,10-Methenyltetrahydrofolate  (cytoplasm)
   Genes: g.3001.peg.667

17. Meso-diaminopimelate D-dehydrogenase, EC 1.4.1.16
   meso-2,6-Diaminoheptanedioate + H2O + NADP+ ⇌ H+ + L-2-Amino-6-oxopimelate + NADPH + Ammonium  (cytoplasm)
   Genes: 695560.3.890.peg

18. 5-Formethyltetrahydrofolate Cyclo-Ligase, EC 6.3.3.2
   5-formyltetrahydrofolate(2-) + ATP → ADP + 5,10-Methenyltetrahydrofolate + phosphate  (cytoplasm)
   Genes: g.3001.peg.77